Palmitate Biosynthesis (SMP0390256)

Organism: Mitsuokella jalaludinii DSM 13811
Category: Metabolite Pathway / Metabolic
Propagated by homology from SMP0000818

Description
Palmitate is synthesized by stepwise condensation of C2 units to a growing acyl chain. Each elongation cycle results in the addition of two carbons to the acyl chain, and consists of four separate reactions. The pathway starts with acetyl-CoA interacting with hydrogen carbonate through an ATP driven acetyl-CoA carboxylase resulting in a phosphate, an ADP , a hydrogen ion and a malonyl-CoA. The latter compound interacts with a holo-[acp] through a malonyl-CoA-ACP transacylase resulting in a CoA and a malonyl-[acp]. This compound interacts with hydrogen ion, acetyl-CoA through a KASIII resulting in a CoA, carbon dioxide and an acetoacetyl-[acp]. The latter compound interacts with a hydrogen ion through a NADPH driven 3-oxoacyl-[acyl-carrier-protein] reductase resulting in an NADP and a (R) 3-Hydroxybutanoyl-[acp](1). This compound is then dehydrated by a 3-hydroxyacyl-[acyl-carrier-protein] dehydratase resulting in the release of water and a crotonyl-[acp](2). The crotonyl-[acp] interacts with a hydrogen ion through a NADH enoyl-[acyl-carrier-protein] reductase(NAD) resulting in NAD and a butyryl-[acp](3). The butyryl-[acp] interacts with a hydrogen ion, a malonyl-[acp] through a KASI resulting in a holo-[acp],carbon dioxide and a 3-oxo-hexanoyl-[acp](4). The 3-oxo-hexanoyl-[acp] interacts with a hydrogen ion through a NADPH driven 3-oxoacyl-[acyl-carrier-protein] reductase resulting in an NADP and a (R) 3-Hydroxyhexanoyl-[acp](1). This compound is then dehydrated by a 3-hydroxyacyl-[acyl-carrier-protein] dehydratase resulting in the release of water and a trans hex-2-enoyl-[acp](2). The trans hex-2-enoyl-[acp] interacts with a hydrogen ion through a NADH enoyl-[acyl-carrier-protein] reductase(NAD) resulting in NAD and a hexanoyl-[acp](3). The hexanoyl-[acp] interacts with a hydrogen ion, a malonyl-[acp] through a KASI resulting in a holo-[acp],carbon dioxide and a 3-oxo-octanoyl-[acp](4). The 3-oxo-octanoyl-[acp] interacts with a hydrogen ion through a NADPH driven 3-oxoacyl-[acyl-carrier-protein] reductase resulting in an NADP and a (R) 3-Hydroxyoctanoyl-[acp](1). This compound is then dehydrated by a 3-hydroxyacyl-[acyl-carrier-protein] dehydratase resulting in the release of water and a trans oct-2-enoyl-[acp](2). The trans oct-2-enoyl-[acp] interacts with a hydrogen ion through a NADH enoyl-[acyl-carrier-protein] reductase(NAD) resulting in NAD and a octanoyl-[acp](3). The octanoyl-[acp] interacts with a hydrogen ion, a malonyl-[acp] through a KASI resulting in a holo-[acp],carbon dioxide and a 3-oxo-decanoyl-[acp](4). The 3-oxo-decanoyl-[acp] interacts with a hydrogen ion through a NADPH driven 3-oxoacyl-[acyl-carrier-protein] reductase resulting in an NADP and a (R) 3-Hydroxydecanoyl-[acp](1). This compound is then dehydrated by a 3-hydroxyacyl-[acyl-carrier-protein] dehydratase resulting in the release of water and a trans-delta2-decenoyl-[acp](2). The a trans-delta2-decenoyl-[acp] interacts with a hydrogen ion through a NADH enoyl-[acyl-carrier-protein] reductase(NAD) resulting in NAD and a decanoyl-[acp](3). The decanoyl-[acp] interacts with a malonyl-[acp] through a KASI resulting in a holo-[acp],carbon dioxide and a 3-oxo-dodecanoyl-[acp](4). The 3-oxo-dodecanoyl-[acp ]interacts with a hydrogen ion through a NADPH driven 3-oxoacyl-[acyl-carrier-protein] reductase resulting in an NADP and a (R) 3-Hydroxydodecanoyl-[acp](1). This compound is then dehydrated by a 3-hydroxyacyl-[acyl-carrier-protein] dehydratase resulting in the release of water and a trans dodec-2-enoyl-[acp](2). The trans dodec-2-enoyl-[acp] interacts with a hydrogen ion through a NADH enoyl-[acyl-carrier-protein] reductase(NAD) resulting in NAD and a dodecanoyl-[acp](3). This compound can either react with water spontaneously resulting in a hydrogen ion, a holo-[acp] and a dodecanoic acid or it interacts with a hydrogen ion, a malonyl-[acp] through a KASI resulting in a holo-[acp],carbon dioxide and a 3-oxo-myristoyl-[acp](4). The 3-oxo-myristoyl-[acp] interacts with a hydrogen ion through a NADPH driven 3-oxoacyl-[acyl-carrier-protein] reductase resulting in an NADP and a (3R) 3-Hydroxymyristoyl-[acp](1). This compound is then dehydrated by a 3-hydroxyacyl-[acyl-carrier-protein] dehydratase resulting in the release of water and a trans tetradec-2-enoyl-[acp](2). This compound interacts with a hydrogen ion, through a NADH-driven KASI resulting in a NAD and a myristoyl-[acp]. Myristoyl-[acp] with a hydrogen ion, a malonyl-[acp] through a KASI resulting in a holo-[acp],carbon dioxide and a 3-oxo-palmitoyl-[acp](4). The 3-oxo-palmitoyl-[acp] interacts with a hydrogen ion through a NADPH driven 3-oxoacyl-[acyl-carrier-protein] reductase resulting in an NADP and a (3R) 3-Hydroxypalmitoyl-[acp](1). This compound is then dehydrated by a 3-hydroxyacyl-[acyl-carrier-protein] dehydratase resulting in the release of water and a trans hexadecenoyl-[acp](2). The trans hexadecenoyl-[acp] interacts with a hydrogen ion through a NADH enoyl-[acyl-carrier-protein] reductase(NAD) resulting in NAD and a palmitoyl-[acp](3). Palmitoyl then reacts with water spontaneously resulting in a hydrogen ion, a holo-[acp] and palmitic acid. No integral membrane protein required for long chain fatty acid uptake has been identified in E. coli. The transport of long chain fatty acids across the cytoplasmic membrane is dependent on fatty acyl-CoA synthetase. An energised membrane is necessary for fatty acid transport and it has been suggested that uncharged fatty acids flip across the inner membrane by diffusion.